# Pyrimidine metabolism - Saccharolobus islandicus Y.G.57.14
KEGG pathway siy00240
Organism: Saccharolobus islandicus Y.G.57.14 (Prokaryotes > Archaea > Thermoproteota > Saccharolobus)
Projected from a reference pathway through KEGG orthologs, so not all of it need apply to this organism.
Class: Metabolism > Nucleotide metabolism

## De novo pyrimidine biosynthesis, glutamine (+ PRPP) => UMP (module M00051, complete in this genome)
(1) L-Glutamine => Carbamoyl phosphate. 2 ATP + L-Glutamine + HCO3- + H2O <=> 2 ADP + Orthophosphate + L-Glutamate + Carbamoyl phosphate (R00575, EC 6.3.5.5). Catalysed by carbamoyl-phosphate synthase large subunit: YG5714_1497; carbamoyl-phosphate synthase small subunit: YG5714_1498.
(2) Carbamoyl phosphate => N-Carbamoyl-L-aspartate. Carbamoyl phosphate + L-Aspartate <=> Orthophosphate + N-Carbamoyl-L-aspartate (R01397, EC 2.1.3.2). Catalysed by aspartate carbamoyltransferase catalytic subunit: YG5714_1522; aspartate carbamoyltransferase regulatory subunit: YG5714_1523.
(3) N-Carbamoyl-L-aspartate <=> (S)-Dihydroorotate. (S)-Dihydroorotate + H2O <=> N-Carbamoyl-L-aspartate (R01993, EC 3.5.2.3). Catalysed by dihydroorotase: YG5714_1525.
(4) (S)-Dihydroorotate <=> Orotate. (S)-Dihydroorotate + Fumarate <=> Orotate + Succinate (R01867, EC 1.3.98.1). Catalysed by dihydroorotate dehydrogenase (fumarate): YG5714_1526.
(5) Orotate + 5-Phospho-alpha-D-ribose 1-diphosphate <=> Orotidine 5'-phosphate. Orotidine 5'-phosphate + Diphosphate <=> Orotate + 5-Phospho-alpha-D-ribose 1-diphosphate (R01870, EC 2.4.2.10). Catalysed by orotate phosphoribosyltransferase: YG5714_1521.
(6) Orotidine 5'-phosphate => UMP. Orotidine 5'-phosphate <=> UMP + CO2 (R00965, EC 4.1.1.23). Catalysed by orotidine-5'-phosphate decarboxylase: YG5714_1520.

## Pyrimidine ribonucleotide biosynthesis, UMP => UDP/UTP,CDP/CTP (module M00052, complete in this genome)
(1) UMP <=> UDP. ATP + UMP <=> ADP + UDP (R00158, EC 2.7.4.22). Catalysed by uridylate kinase: YG5714_1232.
(2) UDP <=> UTP. ATP + UDP <=> ADP + UTP (R00156, EC 2.7.4.6). Catalysed by nucleoside-diphosphate kinase: YG5714_1984.
(3) UTP => CTP. ATP + UTP + Ammonia <=> ADP + Orthophosphate + CTP (R00571, EC 6.3.4.2). Catalysed by CTP synthase: YG5714_2054. Alternatively: ATP + UTP + L-Glutamine + H2O <=> ADP + Orthophosphate + CTP + L-Glutamate (R00573, EC 6.3.4.2). Catalysed by CTP synthase: YG5714_2054.
(4) CTP <=> CDP. ATP + CDP <=> ADP + CTP (R00570, EC 2.7.4.6). Catalysed by nucleoside-diphosphate kinase: YG5714_1984.

## Deoxyribonucleotide biosynthesis, ADP/GDP/CDP/UDP => dATP/dGTP/dCTP/dUTP (module M00053, complete in this genome)
(1) ADP => dADP. dADP + Thioredoxin disulfide + H2O <=> Thioredoxin + ADP (R02017, EC 1.17.4.1). Catalysed by ribonucleoside-diphosphate reductase alpha chain: YG5714_1278; ribonucleoside-diphosphate reductase beta chain: YG5714_0292.
(2) dADP => dATP. ATP + dADP <=> ADP + dATP (R01137, EC 2.7.4.6). Catalysed by nucleoside-diphosphate kinase: YG5714_1984.
(3) New starting compound: GDP => dGDP. dGDP + Thioredoxin disulfide + H2O <=> GDP + Thioredoxin (R02019, EC 1.17.4.1). Catalysed by ribonucleoside-diphosphate reductase alpha chain: YG5714_1278; ribonucleoside-diphosphate reductase beta chain: YG5714_0292.
(4) dGDP => dGTP. ATP + dGDP <=> ADP + dGTP (R01857, EC 2.7.4.6). Catalysed by nucleoside-diphosphate kinase: YG5714_1984.
(5) New starting compound: CDP => dCDP. dCDP + Thioredoxin disulfide + H2O <=> Thioredoxin + CDP (R02024, EC 1.17.4.1). Catalysed by ribonucleoside-diphosphate reductase alpha chain: YG5714_1278; ribonucleoside-diphosphate reductase beta chain: YG5714_0292.
(6) dCDP <=> dCTP. ATP + dCDP <=> ADP + dCTP (R02326, EC 2.7.4.6). Catalysed by nucleoside-diphosphate kinase: YG5714_1984.
(7) New starting compound: UDP => dUDP. dUDP + Thioredoxin disulfide + H2O <=> Thioredoxin + UDP (R02018, EC 1.17.4.1). Catalysed by ribonucleoside-diphosphate reductase alpha chain: YG5714_1278; ribonucleoside-diphosphate reductase beta chain: YG5714_0292.
(8) dUDP <=> dUTP. ATP + dUDP <=> ADP + dUTP (R02331, EC 2.7.4.6). Catalysed by nucleoside-diphosphate kinase: YG5714_1984.

## Pyrimidine deoxyribonucleotide biosynthesis, UDP => dTTP (module M00938, partly present)
(1) UDP => dUDP. Reaction R02018 (YG5714_1278, YG5714_0292), as in step 7 of module M00053.
(2) dUDP <=> dUTP. Reaction R02331 (YG5714_1984), as in step 8 of module M00053.
(3) dUTP => dUMP. Reaction R02100. No gene is listed for this step.
(4) dUMP => dTMP. 5,10-Methylenetetrahydrofolate + dUMP + NADPH + H+ <=> Tetrahydrofolate + dTMP + NADP+ (R06613, EC 2.1.1.148). Catalysed by thymidylate synthase (FAD): YG5714_1897.
(5) dTMP => dTDP. ATP + dTMP <=> ADP + dTDP (R02094, EC 2.7.4.9). Catalysed by dTMP kinase: YG5714_1354, YG5714_0369, YG5714_0370.
(6) dTDP <=> dTTP. ATP + dTDP <=> ADP + dTTP (R02093, EC 2.7.4.6). Catalysed by nucleoside-diphosphate kinase: YG5714_1984.

## Further reactions
- 3-Ureidopropionate => beta-Alanine. 3-Ureidopropionate + H2O <=> beta-Alanine + CO2 + Ammonia (R00905, EC 3.5.1.6). Catalysed by beta-ureidopropionase / N-carbamoyl-L-amino-acid hydrolase: YG5714_2766.
- (R)-3-Ureidoisobutyrate => (R)-3-Amino-2-methylpropanoate. (R)-3-Ureidoisobutyrate + H2O <=> (R)-3-Amino-2-methylpropanoate + CO2 + Ammonia (R04666, EC 3.5.1.6). Catalysed by beta-ureidopropionase / N-carbamoyl-L-amino-acid hydrolase: YG5714_2766.
- Uracil => UMP. UMP + Diphosphate <=> Uracil + 5-Phospho-alpha-D-ribose 1-diphosphate (R00966, EC 2.4.2.9). Catalysed by uracil phosphoribosyltransferase: YG5714_1981.
- dUMP => dUDP. ATP + dUMP <=> ADP + dUDP (R02098, EC 2.7.4.9). Catalysed by dTMP kinase: YG5714_1354, YG5714_0369, YG5714_0370.
- Cytosine => Uracil. Cytosine + H2O <=> Uracil + Ammonia (R00974, EC 3.5.4.1). Catalysed by cytosine/creatinine deaminase: YG5714_2716.
- CMP <=> CDP. ATP + CMP <=> ADP + CDP (R00512, EC 2.7.4.25). Catalysed by CMP/dCMP kinase: YG5714_1442.
- dCMP <=> dCDP. ATP + dCMP <=> ADP + dCDP (R01665, EC 2.7.4.25). Catalysed by CMP/dCMP kinase: YG5714_1442.
- 2'-Deoxy-5-hydroxymethylcytidine-5'-diphosphate => 2'-Deoxy-5-hydroxymethylcytidine-5'-triphosphate. 2'-Deoxy-5-hydroxymethylcytidine-5'-diphosphate + ATP <=> 2'-Deoxy-5-hydroxymethylcytidine-5'-triphosphate + ADP (R00139, EC 2.7.4.6). Catalysed by nucleoside-diphosphate kinase: YG5714_1984.
- dCTP => dUTP. dCTP + H2O <=> dUTP + Ammonia (R02325, EC 3.5.4.13). Catalysed by dCTP deaminase: YG5714_2066, YG5714_0856, YG5714_2544.
- 5-Methylcytosine => Thymine. 5-Methylcytosine + H2O <=> Thymine + Ammonia (R01411, EC 3.5.4.1). Catalysed by cytosine/creatinine deaminase: YG5714_2716.

## Modules complete in this genome
- De novo pyrimidine biosynthesis, glutamine (+ PRPP) => UMP (M00051)
- Pyrimidine ribonucleotide biosynthesis, UMP => UDP/UTP,CDP/CTP (M00052)
- Deoxyribonucleotide biosynthesis, ADP/GDP/CDP/UDP => dATP/dGTP/dCTP/dUTP (M00053)
